One subsystem of GCA_001025215.1 (dienerlab/2026_strain_course), a genome-scale metabolic model of an organism or community that the file does not name: 7 reactions and 2 genes.

1. pyruvate:NAD+ 2-oxidoreductase (CoA-acetylating), EC 1.8.1.4
   Pyruvate + NAD + CoA -> CO2 + NADH + Acetyl-CoA  (cytosol)
   Genes: AP012330_1_1051
   KEGG R00209; MetaNetX MNXR102425

2. glycine synthase, EC 1.8.1.4
   NAD + Glycine + Tetrahydrofolate -> CO2 + NADH + NH3 + 5-10-Methylenetetrahydrofolate  (cytosol)
   Genes: AP012330_1_1051 or AP012330_1_1459
   KEGG R01221; MetaNetX MNXR100330

3. Dihydrolipoamide:NAD+ oxidoreductase, EC 1.8.1.4
   NAD + Dihydrolipoamide <-> H+ + NADH + Lipoamide  (cytosol)
   Genes: AP012330_1_1051
   KEGG R01698; MetaNetX MNXR100066

4. 2-oxoadipate dehydrogenase complex, EC 1.8.1.4
   H+ + NAD + CoA + 2-Oxoadipate -> CO2 + NADH + Glutaryl-CoA  (cytosol)
   Genes: AP012330_1_1051
   KEGG R01933; MetaNetX MNXR94818

5. dihydrolipoylprotein:NAD+ oxidoreductase, EC 1.8.1.4
   NAD + Dihydrolipolprotein <-> H+ + NADH + Lipoylprotein  (cytosol)
   Genes: AP012330_1_1051
   KEGG R03815; MetaNetX MNXR100069

6. 2-Oxoglutarate dehydrogenase complex, EC 1.8.1.4
   NAD + 2-Oxoglutarate + CoA -> CO2 + NADH + Succinyl-CoA  (cytosol)
   Genes: AP012330_1_1051
   KEGG R08549; MetaNetX MNXR95655

7. enzyme N6-(dihydrolipoyl)lysine:NAD+ oxidoreductase, EC 1.8.1.4
   NAD + Dihydrolipoamide-E <-> H+ + NADH + Enzyme N6-(lipoyl)lysine  (cytosol)
   Genes: AP012330_1_1051

Subsystem: glycine cleavage